Amino sugar and nucleotide sugar metabolism - Haemophilus influenzae F3047 (nontypeable)
KEGG pathway hil00520
Organism: Haemophilus influenzae F3047 (nontypeable) (Prokaryotes > Bacteria > other Gammaproteobacteria > Haemophilus)
Derived from the reference map by orthology, which does not show that the pathway is active here.
Class: Metabolism > Glycan biosynthesis and metabolism

[UDP-MurNAc biosynthesis, Fru-6P => UDP-MurNAc (module M00995, complete in this genome)]
Step 1: D-Fructose 6-phosphate => D-Glucosamine 6-phosphate. L-Glutamine + D-Fructose 6-phosphate <=> L-Glutamate + D-Glucosamine 6-phosphate (R00768, EC 2.6.1.16). Catalysed by glutamine---fructose-6-phosphate transaminase (isomerizing): HICON_09860.
Step 2: D-Glucosamine 6-phosphate <=> alpha-D-Glucosamine 1-phosphate. alpha-D-Glucosamine 1-phosphate <=> D-Glucosamine 6-phosphate (R02060, EC 5.4.2.10). Catalysed by phosphoglucosamine mutase: HICON_17590.
Step 3: alpha-D-Glucosamine 1-phosphate => N-Acetyl-alpha-D-glucosamine 1-phosphate. Acetyl-CoA + alpha-D-Glucosamine 1-phosphate <=> CoA + N-Acetyl-alpha-D-glucosamine 1-phosphate (R05332, EC 2.3.1.157). Catalysed by bifunctional UDP-N-acetylglucosamine pyrophosphorylase / glucosamine-1-phosphate N-acetyltransferase: HICON_07560.
Step 4: N-Acetyl-alpha-D-glucosamine 1-phosphate => UDP-N-acetyl-alpha-D-glucosamine. UTP + N-Acetyl-alpha-D-glucosamine 1-phosphate <=> Diphosphate + UDP-N-acetyl-alpha-D-glucosamine (R00416, EC 2.7.7.23). Catalysed by bifunctional UDP-N-acetylglucosamine pyrophosphorylase / glucosamine-1-phosphate N-acetyltransferase: HICON_07560.
Step 5: UDP-N-acetyl-alpha-D-glucosamine => UDP-N-acetyl-3-(1-carboxyvinyl)-D-glucosamine. Phosphoenolpyruvate + UDP-N-acetyl-alpha-D-glucosamine <=> UDP-N-acetyl-3-(1-carboxyvinyl)-D-glucosamine + Orthophosphate (R00660, EC 2.5.1.7). Catalysed by UDP-N-acetylglucosamine 1-carboxyvinyltransferase: HICON_02070.
Step 6: UDP-N-acetyl-3-(1-carboxyvinyl)-D-glucosamine => UDP-N-acetylmuramate. UDP-N-acetylmuramate + NAD+ <=> UDP-N-acetyl-3-(1-carboxyvinyl)-D-glucosamine + NADH + H+ (R03191, EC 1.3.1.98). Catalysed by UDP-N-acetylmuramate dehydrogenase: HICON_12050. Alternatively: UDP-N-acetylmuramate + NADP+ <=> UDP-N-acetyl-3-(1-carboxyvinyl)-D-glucosamine + NADPH + H+ (R03192, EC 1.3.1.98). Catalysed by UDP-N-acetylmuramate dehydrogenase: HICON_12050.

[UDP-Gal biosynthesis, Gal => UDP-Gal (module M00554, complete in this genome)]
Step 1: alpha-D-Galactose => alpha-D-Galactose 1-phosphate. ATP + alpha-D-Galactose <=> ADP + alpha-D-Galactose 1-phosphate (R01092, EC 2.7.1.6). Catalysed by galactokinase: HICON_05850.
Step 2: alpha-D-Galactose 1-phosphate <=> UDP-alpha-D-galactose. UDP-glucose + alpha-D-Galactose 1-phosphate <=> D-Glucose 1-phosphate + UDP-alpha-D-galactose (R00955, EC 2.7.7.12). Catalysed by UDPglucose--hexose-1-phosphate uridylyltransferase: HICON_05840.

[Further reactions]
* D-Glucose 1-phosphate <=> UDP-glucose. UTP + D-Glucose 1-phosphate <=> Diphosphate + UDP-glucose (R00289, EC 2.7.7.9). Catalysed by UTP--glucose-1-phosphate uridylyltransferase: galU (HICON_05920).
* N-Acetyl-D-glucosamine => N-Acetyl-D-glucosamine 6-phosphate. ATP + N-Acetyl-D-glucosamine <=> ADP + N-Acetyl-D-glucosamine 6-phosphate (R01201, EC 2.7.1.59). Catalysed by N-acetylglucosamine kinase: HICON_12930.
* D-Mannose 6-phosphate <=> D-Mannose 1-phosphate (R01818, EC 5.4.2.8). Catalysed by phosphomannomutase: pgmB (HICON_06570).
* UDP-glucose <=> UDP-alpha-D-galactose (R00291, EC 5.1.3.2). Catalysed by UDP-glucose 4-epimerase: galE (HICON_11230).
* D-Glucosamine 6-phosphate => D-Fructose 6-phosphate. D-Glucosamine 6-phosphate + H2O <=> D-Fructose 6-phosphate + Ammonia (R00765, EC 3.5.99.6). Catalysed by glucosamine-6-phosphate deaminase: HICON_13320.
* N-Acetyl-D-mannosamine => N-Acetyl-D-mannosamine 6-phosphate. ATP + N-Acetyl-D-mannosamine <=> ADP + N-Acetyl-D-mannosamine 6-phosphate (R02705, EC 2.7.1.60). Catalysed by N-acylmannosamine kinase: HICON_13290.
* N-Acetyl-D-mannosamine 6-phosphate <=> N-Acetyl-D-glucosamine 6-phosphate. N-Acetyl-D-glucosamine 6-phosphate <=> N-Acetyl-D-mannosamine 6-phosphate (R02087, EC 5.1.3.9). Catalysed by N-acylglucosamine-6-phosphate 2-epimerase: HICON_13280.
* N-Acetyl-D-glucosamine 6-phosphate => D-Glucosamine 6-phosphate. N-Acetyl-D-glucosamine 6-phosphate + H2O <=> D-Glucosamine 6-phosphate + Acetate (R02059, EC 3.5.1.25). Catalysed by N-acetylglucosamine-6-phosphate deacetylase: HICON_13330.
* N-Acetyl-D-glucosamine => N-Acetyl-D-glucosamine 6-phosphate. Protein N(pi)-phospho-L-histidine + N-Acetyl-D-glucosamine <=> Protein histidine + N-Acetyl-D-glucosamine 6-phosphate (R05199, EC 2.7.1.193). Catalysed by sugar PTS system EIIA component: HICON_13780.
* Chitobiose => N-Acetyl-D-glucosamine. Chitobiose + H2O <=> 2 N-Acetyl-D-glucosamine (R00022, EC 3.2.1.52). Catalysed by beta-N-acetylhexosaminidase: HICON_04400.
* N-Acetylmuramate => N-Acetylmuramic acid 6-phosphate. N-Acetylmuramate + Protein N(pi)-phospho-L-histidine <=> N-Acetylmuramic acid 6-phosphate + Protein histidine (R08559, EC 2.7.1.192). Catalysed by sugar PTS system EIIA component: HICON_13780.
* alpha-D-Glucose 6-phosphate <=> beta-D-Fructose 6-phosphate (R02740, EC 5.3.1.9). Catalysed by glucose-6-phosphate isomerase: HICON_00110.
* alpha-D-Glucose 6-phosphate <=> D-Fructose 6-phosphate (R13199, EC 5.3.1.9). Catalysed by glucose-6-phosphate isomerase: HICON_00110.
* D-Glucose => alpha-D-Glucose 6-phosphate. Protein N(pi)-phospho-L-histidine + D-Glucose <=> Protein histidine + alpha-D-Glucose 6-phosphate (R02738, EC 2.7.1.199). Catalysed by sugar PTS system EIIA component: HICON_13780.

[Other genes on the map]
* HICON_13310: N-acetylneuraminate lyase [K01639; EC 4.1.3.3]
* siaB (HICON_15140): acylneuraminate cytidylyltransferase [K00983; EC 2.7.7.43]

[Modules complete in this genome]
* UDP-Gal biosynthesis, Gal => UDP-Gal (M00554)
* UDP-GlcNAc biosynthesis, prokaryotes, Fru-6P => UDP-GlcNAc (M00909)
* UDP-MurNAc biosynthesis, Fru-6P => UDP-MurNAc (M00995)
